Cardiolipin Biosynthesis CL(13:0/i-18:0/21:0/i-21:0) (SMP0198461)

Organism: Homo sapiens
Category: Metabolic

Description:
Cardiolipin (CL) is an important component of the inner mitochondrial membrane where it constitutes about 20% of the total lipid composition. It is essential for the optimal function of numerous enzymes that are involved in mitochondrial energy metabolism (Wikipedia). Cardiolipin biosynthesis occurs mainly in the mitochondria, but there also exists an alternative synthesis route for CDP-diacylglycerol that takes place in the endoplasmic reticulum. This second route may supplement this pathway. All membrane-localized enzymes are coloured dark green in the image. First, dihydroxyacetone phosphate (or glycerone phosphate) from glycolysis is used by the cytosolic enzyme glycerol-3-phosphate dehydrogenase [NAD(+)] to synthesize sn-glycerol 3-phosphate. Second, the mitochondrial outer membrane enzyme glycerol-3-phosphate acyltransferase esterifies an acyl-group to the sn-1 position of sn-glycerol 3-phosphate to form 1-acyl-sn-glycerol 3-phosphate (lysophosphatidic acid or LPA). Third, the enzyme 1-acyl-sn-glycerol-3-phosphate acyltransferase converts LPA into phosphatidic acid (PA or 1,2-diacyl-sn-glycerol 3-phosphate) by esterifying an acyl-group to the sn-2 position of the glycerol backbone. PA is then transferred to the inner mitochondrial membrane to continue cardiolipin synthesis. Fourth, magnesium-dependent phosphatidate cytidylyltransferase catalyzes the conversion of PA into CDP-diacylglycerol. Fifth, CDP-diacylglycerol--glycerol-3-phosphate 3-phosphatidyltransferase synthesizes phosphatidylglycerophosphate (PGP). Sixth, phosphatidylglycerophosphatase and protein-tyrosine phosphatase dephosphorylates PGP to form phosphatidylglycerol (PG). Last, cardiolipin synthase catalyzes the synthesis of cardiolipin by transferring a phosphatidyl group from a second CDP-diacylglycerol to PG. It requires a divalent metal cation cofactor.

References:
PMID 16678169, PMID 21173190, PMID 22409430, PMID 18238778, PMID 24549054, PMID 7772607, PMID 14702039, PMID 17974005